Histidine metabolism in Campylobacter concisus
Subsystem of 199.901 (emmamglass/PATHGENN), a genome-scale metabolic model of Campylobacter concisus. It holds 11 reactions and 11 genes.
The model file names no subsystems; reactions are grouped by the subsystem or pathway that their identifiers have in BiGG, VMH, KEGG or MetaCyc, so a group may be only a fragment of its pathway.
Gene identifiers with a prefix, such as cco:CCC13826_0216, appear to be sequence matches in KEGG and can belong to other species.

- PRPP + ATP → Phosphoribosyl-ATP + PPi + H+ in the cytosol. Phosphoribosyladenosine Triphosphate:Pyrophosphate Phosphoribosyltransferase (EC 2.4.2.17), encoded by cco:CCC13826_0216.
- H2O + Phosphoribosyl-ATP → Phosphoribosyl-AMP + PPi + 2 H+ in the cytosol. Phosphoribosyl-Atp Pyrophosphatase (EC 3.6.1.31), encoded by cco:CCC13826_2107.
- H2O + Phosphoribosyl-AMP ⇌ phosphoribosylformiminoaicar-phosphate in the cytosol. 1-(5-phospho-D-ribosyl)-AMP 1,6-hydrolase (EC 3.5.4.19), encoded by cco:CCC13826_2107.
- phosphoribosylformiminoaicar-phosphate ⇌ phosphoribulosylformimino-AICAR-phosphate in the cytosol. 1-(5-Phosphoribosyl)-5-[(5-Phosphoribosylamino)Methylideneamino]Imidazole-4-Carboxamide Ketol-Isomerase (EC 5.3.1.16), encoded by cco:CCC13826_0444.
- phosphoribulosylformimino-AICAR-phosphate + L-Glutamine → D-erythro-imidazol-glycerol-phosphate + L-Glutamate + H+ + AICAR in the cytosol. GLUTAMIDOTRANS-RXN (EC 2.4.2.-, 4.1.3.-, 4.3.2.10), encoded by cco:CCC13826_0445 or ccoc:CCON33237_1820.
- imidazole acetol-phosphate + L-Glutamate ⇌ L-histidinol-phosphate + 2-Oxoglutarate in the cytosol. 5-Amino-2-oxopentanoate:2-oxoglutarate aminotransferase (EC 2.6.1.9), encoded by cco:CCC13826_1590.
- H2O + L-histidinol-phosphate → L-Histidinol + Phosphate in the cytosol. HISTIDPHOS-RXN (EC 3.1.3.15), encoded by cco:CCC13826_1445.
- NAD + L-Histidinol ⇌ NADH + H+ + L-Histidinal in the cytosol. Histidinol dehydrogenase (EC 1.1.1.23), encoded by cco:CCC13826_2188 or tpi:TREPR_3204.
- L-Histidinal + H2O + NAD ⇌ L-Histidine + NADH + 2 H+ in the cytosol. Histidinal dehydrogenase (EC 1.1.1.23), encoded by cco:CCC13826_2188 or tpi:TREPR_3204.
- D-erythro-imidazol-glycerol-phosphate → H2O + imidazole acetol-phosphate in the cytosol. D-erythro-1-(Imidazol-4-yl)glycerol 3-phosphate hydro-lyase (EC 4.2.1.19), encoded by cco:CCC13826_1989.
- Imidazole acetaldehyde + H2O + NAD ⇌ 4-Imidazoleacetate + NADH + 2 H+ in the cytosol. Imidazole acetaldehyde:NAD+ oxidoreductase (EC 1.2.1.3), encoded by cco:CCC13826_1326.